trehalose biosynthesis IV in an organism or community that the file does not name
Subsystem of SRR22360822_bin.19 (ParkinsonLab/Chicken_microbiome), a genome-scale metabolic model of an organism or community that the file does not name. It holds 3 reactions and 1 gene.

- Maltose <-> TRHL in the cytosol. Maltose alpha-D-glucosylmutase (EC 5.4.99.16), encoded by k141_2749_2702_1032. KEGG R01557, R06218; MetaNetX MNXR101757.
- alpha-Maltose <-> TRHL in the cytosol. Maltose alpha-D-glucosylmutase (EC 5.4.99.16), encoded by k141_2749_2702_1032.
- beta-Maltose <-> TRHL in the cytosol. Maltose alpha-D-glucosylmutase (EC 5.4.99.16), encoded by k141_2749_2702_1032.